Lipopolysaccharide biosynthesis in Fusobacterium periodonticum
Subsystem of 860.19 (emmamglass/Bacterial_Pathogens_GENRE_Database), a genome-scale metabolic model of Fusobacterium periodonticum. It holds 17 reactions and 22 genes.
The model file names no subsystems; reactions are grouped by the subsystem or pathway that their identifiers have in BiGG, VMH, KEGG or MetaCyc, so a group may be only a fragment of its pathway.
Gene identifiers with a prefix, such as hmc:HYPMC_2860, appear to be sequence matches in KEGG and can belong to other species.

1. Udp-2,3-Bis(3-Hydroxytetradecanoyl)Glucosamine:2,3-Bis-(3-Hydroxytetradecanoyl)-Alpha-D-Glucosaminyl-1-Phosphate 2,3-Bis(3-Hydroxytetradecanoyl)-Glucosaminyltransferase (rxn03159_c), EC 2.4.1.182
   UDP-2,3-bis(3-hydroxytetradecanoyl)glucosamine + Lipid X <=> Lipid A disaccharide + UDP  (cytosol)
   Genes: hmc:HYPMC_2860 or fpei:C4N17_06470 or bacc:BRDCF_p905

2. Lipid-A 4'-Kinase (rxn27286_c), EC 2.7.1.130
   ATP + Lipid A disaccharide <=> Lipid IV(A) + ADP + H+  (cytosol)
   Genes: fpei:C4N17_06725 or paeu:BN889_03330

3. Cmp-3-Deoxy-D-Manno-Oct-2-Ulosonate:Lipid Iva 3-Deoxy-D-Manno-Oct-2-Ulosonate Transferase (rxn03182_c), EC 2.4.99.12
   CMP-KDO + Lipid IV(A) <=> KDO-lipid IV(A) + CMP + H+  (cytosol)
   Genes: aar:Acear_2170 or hhl:Halha_2401 or aace:A0U92_05830

4. Cmp-3-Deoxy-D-Manno-Oct-2-Ulosonate:(Kdo)-Lipid Iva 3-Deoxy-D-Manno-Oct-2-Ulosonate Transferase (rxn03439_c), EC 2.4.99.13
   CMP-KDO + KDO-lipid IV(A) <=> kdo2-lipid iva + CMP + H+  (cytosol)
   Genes: aar:Acear_2170 or hhl:Halha_2401 or aace:A0U92_05830

5. LAUROYLACYLTRAN-RXN (rxn20026_c), EC 2.3.1.-, 2.3.1.241
   kdo2-lipid iva + Dodecanoyl-ACP <=> Lauroyl-KDO2-lipid IV(A) + ACP  (cytosol)
   Genes: fpei:C4N17_02045 or fpei:C4N17_11370

6. Endotoxin Synthesis (myristoyl transferase) (rxn06848_c), EC 2.3.1.-
   kdo2-lipid a + ACP <=> Lauroyl-KDO2-lipid IV(A) + Myristoyl-ACP  (cytosol)
   Genes: btrh:F543_17070

7. (3R)-3-Hydroxymyristoyl-[Acyl-Carrier Protein]:Udp-3-O-[(3R)-3-Hydroxymyristoyl]-Alpha-D-Glucosamine N-Acetyltransferase (rxn06723_c), EC 2.3.1.191
   UDP-2,3-bis(3-hydroxytetradecanoyl)glucosamine + ACP <=> UDP-3-O-(beta-hydroxymyristoyl)-D-glucosamine + HMA  (cytosol)
   Genes: fpei:C4N17_07290

8. LpxC deacetylase (rxn31098_c), EC 3.5.1.108
   H2O + UDP-3-O-(beta-hydroxymyristoyl)-N-acetylglucosamine <=> Acetate + UDP-3-O-(beta-hydroxymyristoyl)-D-glucosamine  (cytosol)
   Genes: fpei:C4N17_06450

9. (R)-3-Hydroxytetradecanoly-[Acyl-Carrier-Protein]:Udp-N-Acetyl-Glucosamine 3-O-(3-Hydroxytetradecanoyl)Transferase (rxn06729_c), EC 2.3.1.129
   UDP-N-acetylglucosamine + H+ + HMA <=> UDP-3-O-(beta-hydroxymyristoyl)-N-acetylglucosamine + ACP  (cytosol)
   Genes: fpd:CTM68_01965

10. 2-Dehydro-3-deoxy-D-octonate-8-phosphate (rxn32365_c), EC 2.5.1.55, 4.1.2.16
   H2O + Phosphoenolpyruvate + D-Arabinose5-phosphate => Phosphate + 3-Deoxy-D-manno-octulosonate8-phosphate  (cytosol)
   Genes: fpei:C4N17_06830

11. 3-Deoxy-Manno-Octulosonate-8-Phosphatase (rxn32076_c), EC 3.1.3.45
   3-Deoxy-D-manno-octulosonate8-phosphate + H2O => KDO + Phosphate  (cytosol)
   Genes: fpei:C4N17_02925

12. CTP:3-deoxy-D-manno-octulosonate cytidylyltransferase (rxn02405_c), EC 2.7.7.38
   CTP + KDO => CMP-KDO + PPi + H+  (cytosol)
   Genes: fpei:C4N17_07640

13. D-glycero-D-manno-hepose 1-phosphate adenyltransferase (rxn13940_c), EC 2.7.7.70
   D-Glycero-D-manno-heptose1-phosphate + ATP => PPi + ADP-D-glycero-D-manno-heptose  (cytosol)
   Genes: fpei:C4N17_09810 or fpei:C4N17_00420 or fpd:CTM68_00915

14. ADP-D-glycero-D-manno-heptose 6-epimerase (rxn03511_c), EC 5.1.3.20
   ADP-D-glycero-D-manno-heptose <=> ADP-L-glycero-D-manno-heptose  (cytosol)
   Genes: fpei:C4N17_00325

15. sedoheptulose 7-phosphate isomerase (rxn13947_c), EC 5.3.1.28
   Sedoheptulose7-phosphate <=> D-Glycero-D-manno-heptose7-phosphate  (cytosol)
   Genes: fpei:C4N17_12245

16. D-glycero-D-manno-heptose 7-phosphate kinase (rxn13941_c), EC 2.7.1.167
   D-Glycero-D-manno-heptose7-phosphate + ATP <=> D-Glycero-D-manno-heptose1-7-bisphosphate + ADP + H+  (cytosol)
   Genes: fpei:C4N17_09810 or fpei:C4N17_00420

17. D-glycero-alpha-D-manno-heptose 7-phosphate aldose-ketose-isomerase (rxn16611_c), EC 5.3.1.28
   Sedoheptulose7-phosphate <=> (5R)-5-[(1R)-1-hydroxy-2-(phosphonatooxy)ethyl]-alpha-D-lyxopyranose  (cytosol)
   Genes: fpei:C4N17_12245

Genes: fpei:C4N17_00325, hmc:HYPMC_2860, fpei:C4N17_06470, bacc:BRDCF_p905, fpei:C4N17_02925, fpei:C4N17_06725, paeu:BN889_03330, fpei:C4N17_02045, fpei:C4N17_11370, fpei:C4N17_06830, aar:Acear_2170, hhl:Halha_2401, aace:A0U92_05830, fpei:C4N17_09810, fpei:C4N17_00420, fpd:CTM68_00915, fpei:C4N17_07640, fpei:C4N17_12245, fpei:C4N17_07290, fpd:CTM68_01965, fpei:C4N17_06450, btrh:F543_17070